Pentose phosphate pathway - Marinobacter sp. NP-4(2019)
KEGG pathway manp00030
Organism: Marinobacter sp. NP-4(2019) (Prokaryotes > Bacteria > other Gammaproteobacteria > Marinobacter)
Derived from the reference map by orthology, which does not show that the pathway is active here.
Class: Metabolism > Carbohydrate metabolism

[Pentose phosphate pathway, non-oxidative phase, fructose-6P => ribose-5P (module M00007, complete in this genome)]
1) D-Fructose 6-phosphate + D-Glyceraldehyde 3-phosphate <=> D-Erythrose 4-phosphate + D-Xylulose 5-phosphate (R01067, EC 2.2.1.1). Catalysed by transketolase: tkt (EHN06_16115).
2) D-Erythrose 4-phosphate + D-Fructose 6-phosphate <=> Sedoheptulose 7-phosphate + D-Glyceraldehyde 3-phosphate. Sedoheptulose 7-phosphate + D-Glyceraldehyde 3-phosphate <=> D-Erythrose 4-phosphate + D-Fructose 6-phosphate (R08575, EC 2.2.1.2). Catalysed by transaldolase: tal (EHN06_12905).
3) Sedoheptulose 7-phosphate + D-Glyceraldehyde 3-phosphate <=> D-Ribose 5-phosphate + D-Xylulose 5-phosphate (R01641, EC 2.2.1.1). Catalysed by transketolase: tkt.
4) D-Xylulose 5-phosphate <=> D-Ribulose 5-phosphate. D-Ribulose 5-phosphate <=> D-Xylulose 5-phosphate (R01529, EC 5.1.3.1). Catalysed by ribulose-phosphate 3-epimerase: EHN06_18085.
5) D-Ribulose 5-phosphate <=> D-Ribose 5-phosphate. D-Ribose 5-phosphate <=> D-Ribulose 5-phosphate (R01056, EC 5.3.1.6). Catalysed by ribose 5-phosphate isomerase A: rpiA (EHN06_17675).

[Entner-Doudoroff pathway, glucose-6P => glyceraldehyde-3P + pyruvate (module M00008, complete in this genome)]
1) beta-D-Glucose 6-phosphate => D-Glucono-1,5-lactone 6-phosphate. beta-D-Glucose 6-phosphate + NADP+ <=> D-Glucono-1,5-lactone 6-phosphate + NADPH + H+ (R02736, EC 1.1.1.363, 1.1.1.49). Catalysed by glucose-6-phosphate 1-dehydrogenase: zwf (EHN06_12500).
2) D-Glucono-1,5-lactone 6-phosphate => 6-Phospho-D-gluconate. D-Glucono-1,5-lactone 6-phosphate + H2O <=> 6-Phospho-D-gluconate (R02035, EC 3.1.1.31). Catalysed by 6-phosphogluconolactonase: pgl (EHN06_12495).
3) 6-Phospho-D-gluconate => 2-Dehydro-3-deoxy-6-phospho-D-gluconate. 6-Phospho-D-gluconate <=> 2-Dehydro-3-deoxy-6-phospho-D-gluconate + H2O (R02036, EC 4.2.1.12). Catalysed by phosphogluconate dehydratase: EHN06_12285.
4) 2-Dehydro-3-deoxy-6-phospho-D-gluconate <=> D-Glyceraldehyde 3-phosphate + Pyruvate (R05605, EC 4.1.2.14). Catalysed by 2-dehydro-3-deoxyphosphogluconate aldolase / (4S)-4-hydroxy-2-oxoglutarate aldolase: EHN06_12490.

[Pentose phosphate pathway (Pentose phosphate cycle) (module M00004, partly present)]
1) beta-D-Glucose 6-phosphate => D-Glucono-1,5-lactone 6-phosphate. Reaction R02736 (zwf), as in step 1 of module M00008. Alternatively: beta-D-Glucose 6-phosphate + NAD+ <=> D-Glucono-1,5-lactone 6-phosphate + NADH + H+ (R10907, EC 1.1.1.363). Catalysed by glucose-6-phosphate 1-dehydrogenase: zwf.
2) D-Glucono-1,5-lactone 6-phosphate => 6-Phospho-D-gluconate. Reaction R02035 (pgl), as in step 2 of module M00008.
3) 6-Phospho-D-gluconate => D-Ribulose 5-phosphate. Reaction R01528 or R10221. No gene is listed for this step.
4) D-Ribulose 5-phosphate <=> D-Xylulose 5-phosphate. Reaction R01529 (EHN06_18085), as in step 4 of module M00007.
5) From the product of step 3: D-Ribulose 5-phosphate <=> D-Ribose 5-phosphate. Reaction R01056 (rpiA), as in step 5 of module M00007.
6) D-Ribose 5-phosphate + D-Xylulose 5-phosphate <=> Sedoheptulose 7-phosphate + D-Glyceraldehyde 3-phosphate. Reaction R01641 (tkt), as in step 3 of module M00007.
7) Sedoheptulose 7-phosphate + D-Glyceraldehyde 3-phosphate <=> D-Erythrose 4-phosphate + D-Fructose 6-phosphate. Reaction R08575 (tal), as in step 2 of module M00007.
8) D-Erythrose 4-phosphate + D-Xylulose 5-phosphate <=> D-Fructose 6-phosphate + D-Glyceraldehyde 3-phosphate. Reaction R01067 (tkt), as in step 1 of module M00007.
9) D-Fructose 6-phosphate <=> alpha-D-Glucose 6-phosphate. alpha-D-Glucose 6-phosphate <=> D-Fructose 6-phosphate (R13199, EC 5.3.1.9). Catalysed by glucose-6-phosphate isomerase: EHN06_03660.
10) alpha-D-Glucose 6-phosphate <=> beta-D-Glucose 6-phosphate (R02739, EC 5.3.1.9). Catalysed by glucose-6-phosphate isomerase: EHN06_03660.

[Formaldehyde assimilation, ribulose monophosphate pathway (module M00345, partly present)]
1) D-Ribulose 5-phosphate + Formaldehyde <=> D-arabino-Hex-3-ulose 6-phosphate. Reaction R05338. No gene is listed for this step.
2) D-arabino-Hex-3-ulose 6-phosphate <=> D-Fructose 6-phosphate. Reaction R05339. No gene is listed for this step.
3) D-Fructose 6-phosphate => D-Fructose 1,6-bisphosphate. ATP + D-Fructose 6-phosphate <=> ADP + D-Fructose 1,6-bisphosphate (R00756, EC 2.7.1.11). Catalysed by ATP-dependent phosphofructokinase / diphosphate-dependent phosphofructokinase: EHN06_05160.
4) D-Fructose 1,6-bisphosphate <=> D-Glyceraldehyde 3-phosphate. D-Fructose 1,6-bisphosphate <=> Glycerone phosphate + D-Glyceraldehyde 3-phosphate (R01068, EC 4.1.2.13). Catalysed by fructose-bisphosphate aldolase, class I: EHN06_08610; fructose-bisphosphate aldolase, class II: EHN06_16100.

[Further reactions]
* D-Ribose 5-phosphate <=> 5-Phospho-alpha-D-ribose 1-diphosphate. ATP + D-Ribose 5-phosphate <=> AMP + 5-Phospho-alpha-D-ribose 1-diphosphate (R01049, EC 2.7.6.1). Catalysed by ribose-phosphate pyrophosphokinase: EHN06_05330, EHN06_10060.
* D-Fructose 6-phosphate <=> D-Fructose 1,6-bisphosphate. Diphosphate + D-Fructose 6-phosphate <=> Orthophosphate + D-Fructose 1,6-bisphosphate (R00764, EC 2.7.1.90). Catalysed by ATP-dependent phosphofructokinase / diphosphate-dependent phosphofructokinase: EHN06_05160.
* alpha-D-Glucose 6-phosphate <=> beta-D-Fructose 6-phosphate (R02740, EC 5.3.1.9). Catalysed by glucose-6-phosphate isomerase: EHN06_03660.
* D-Gluconic acid => 6-Phospho-D-gluconate. ATP + D-Gluconic acid <=> ADP + 6-Phospho-D-gluconate (R01737, EC 2.7.1.12). Catalysed by gluconokinase: EHN06_18320.
* alpha-D-Ribose 1-phosphate <=> D-Ribose 5-phosphate (R01057, EC 5.4.2.2). Catalysed by phosphomannomutase / phosphoglucomutase: EHN06_18265.

[Modules complete in this genome]
* PRPP biosynthesis, ribose-5P => PRPP (M00005)
* Pentose phosphate pathway, non-oxidative phase, fructose-6P => ribose-5P (M00007)
* Entner-Doudoroff pathway, glucose-6P => glyceraldehyde-3P + pyruvate (M00008)
